Acylglycerides metabolism in Homo sapiens
Subsystem of blankName (saracardoso/Metabolic_Models), a genome-scale metabolic model of Homo sapiens. It holds 21 reactions and 39 genes.

1. MAR00001, EC 3.1.1.34, 3.1.1.23
   chylomicron -> chylomicron remnant + 77243 TAG-chylomicron pool  (extracellular)
   Genes: MGLL or ABHD12 or SDC1 or HSPG2 or ABHD6 or LPL or GPIHBP1
   Evidence: PMID 3942763, 1279089, 5057882, 8728311, 16200213 Closed in the default model.

2. MAR00002, EC 3.1.1.34
   H2O + TAG-chylomicron pool -> 1,2-diacylglycerol-chylomicron pool + fatty acid-chylomicron pool  (extracellular)
   Genes: LPL Closed in the default model.

3. MAR00003, EC 3.1.1.3
   1,2-diacylglycerol-chylomicron pool + H2O -> 1-acylglycerol-chylomicron pool + fatty acid-chylomicron pool  (extracellular)
   Genes: PNPLA4 or LIPE or PNPLA3 or LIPG or AADAC or DAGLA or DAGLB or LIPC or CEL or PNLIP or PNPLA2 or LIPF or PNLIPRP1 or PNLIPRP3 or PNLIPRP2
   Evidence: PMID 11040182, 1379598, 11812220, 15224187 Closed in the default model.

4. MAR00005, EC 3.1.1.23
   1-acylglycerol-chylomicron pool + H2O -> glycerol + fatty acid-chylomicron pool  (cytosol)
   Genes: MGLL or ABHD12 or ABHD6
   Evidence: PMID 2318975, 15272052, 8526865, 889853, 9341166 Closed in the default model.

5. MAR00449, EC 1.1.5.3
   FAD + sn-glycerol-3-phosphate -> DHAP + FADH2  (mitochondria)
   Genes: GPD2
   Evidence: PMID 7821823, 8687421, 8163052

6. MAR00668, EC 3.1.1.3
   1,2-diacylglycerol-LD-PI pool + H2O -> 1-acylglycerol-LD-PI pool + H+ + fatty acid pool  (cytosol)
   Genes: PNPLA4 or LIPE or PNPLA3 or LIPG or AADAC or DAGLA or DAGLB or LIPC or CEL or PNLIP or PNPLA2 or LIPF or PNLIPRP1 or PNLIPRP3 or PNLIPRP2
   Evidence: PMID 11812220, 15224187

7. MAR00683, EC 3.1.1.23
   1-acylglycerol-LD-PI pool + H2O -> glycerol + H+ + fatty acid pool  (cytosol)
   Genes: MGLL or ABHD12 or ABHD6
   Evidence: PMID 15272052, 8526865, 889853, 9341166 Closed in the default model.

8. MAR00669, EC 3.1.1.3
   1,2-diacylglycerol-LD-PC pool + H2O -> 1-acylglycerol-LD-PC pool + H+ + fatty acid pool  (cytosol)
   Genes: PNPLA4 or LIPE or PNPLA3 or LIPG or AADAC or DAGLA or DAGLB or LIPC or CEL or PNLIP or PNPLA2 or LIPF or PNLIPRP1 or PNLIPRP3 or PNLIPRP2
   Evidence: PMID 11812220, 15224187

9. MAR00680, EC 3.1.1.23
   1-acylglycerol-LD-PC pool + H2O -> glycerol + H+ + fatty acid pool  (cytosol)
   Genes: MGLL or ABHD12 or ABHD6
   Evidence: PMID 15272052, 8526865, 889853, 9341166 Closed in the default model.

10. MAR00670, EC 3.1.1.3
   1,2-diacylglycerol-LD-PE pool + H2O -> 1-acylglycerol-LD-PE pool + H+ + fatty acid pool  (cytosol)
   Genes: PNPLA4 or LIPE or PNPLA3 or LIPG or AADAC or DAGLA or DAGLB or LIPC or CEL or PNLIP or PNPLA2 or LIPF or PNLIPRP1 or PNLIPRP3 or PNLIPRP2
   Evidence: PMID 11812220, 15224187

11. MAR00681, EC 3.1.1.23
   1-acylglycerol-LD-PE pool + H2O -> glycerol + H+ + fatty acid pool  (cytosol)
   Genes: MGLL or ABHD12 or ABHD6
   Evidence: PMID 15272052, 8526865, 889853, 9341166 Closed in the default model.

12. MAR00671, EC 3.1.1.3
   1,2-diacylglycerol-LD-PS pool + H2O -> 1-acylglycerol-LD-PS pool + H+ + fatty acid pool  (cytosol)
   Genes: PNPLA4 or LIPE or PNPLA3 or LIPG or AADAC or DAGLA or DAGLB or LIPC or CEL or PNLIP or PNPLA2 or LIPF or PNLIPRP1 or PNLIPRP3 or PNLIPRP2
   Evidence: PMID 11812220, 15224187

13. MAR00682, EC 3.1.1.23
   1-acylglycerol-LD-PS pool + H2O -> glycerol + H+ + fatty acid pool  (cytosol)
   Genes: MGLL or ABHD12 or ABHD6
   Evidence: PMID 15272052, 8526865, 889853, 9341166 Closed in the default model.

14. MAR00672, EC 3.1.1.3
   1,2-diacylglycerol-LD-SM pool + H2O -> 1-acylglycerol-LD-SM pool + H+ + fatty acid pool  (cytosol)
   Genes: PNPLA4 or LIPE or PNPLA3 or LIPG or AADAC or DAGLA or DAGLB or LIPC or CEL or PNLIP or PNPLA2 or LIPF or PNLIPRP1 or PNLIPRP3 or PNLIPRP2
   Evidence: PMID 11812220, 15224187

15. MAR00684, EC 3.1.1.23
   1-acylglycerol-LD-SM pool + H2O -> glycerol + H+ + fatty acid pool  (cytosol)
   Genes: MGLL or ABHD12 or ABHD6
   Evidence: PMID 15272052, 8526865, 889853, 9341166 Closed in the default model.

16. MAR07588, EC 2.3.1.42
   DHAP + acyl-CoA pool -> acylglycerone-phosphate + CoA  (cytosol)
   Genes: GNPAT

17. MAR00604, EC 2.7.1.107
   1,2-diacylglycerol-LD-TAG pool + ATP -> ADP + H+ + phosphatidate-LD-TAG pool  (cytosol)
   Genes: DGKG or DGKA or DGKD or DGKH or DGKB or DGKQ or DGKZ or DGKE or DGKI or DGKK Closed in the default model.

18. MAR00605, EC 2.3.1.20, 2.3.1.22
   1,2-diacylglycerol-LD-TAG pool + acyl-CoA pool -> CoA + TAG-LD pool  (cytosol)
   Genes: DGAT2 or MOGAT3 or MOGAT1 or MOGAT2 or DGAT1
   Evidence: PMID 9789033 Closed in the default model.

19. MAR00665, EC 3.1.1.3
   H2O + TAG-LD pool -> 1,2-diacylglycerol-LD-TAG pool + H+ + fatty acid pool  (cytosol)
   Genes: PNPLA4 or LIPE or PNPLA3 or LIPG or AADAC or DAGLA or DAGLB or LIPC or CEL or PNLIP or PNPLA2 or LIPF or PNLIPRP1 or PNLIPRP3 or PNLIPRP2
   Evidence: PMID 11812220, 15224187 Closed in the default model.

20. MAR00667, EC 3.1.1.3
   1,2-diacylglycerol-LD-TAG pool + H2O -> 1-acylglycerol-LD-TG1 pool + H+ + fatty acid pool  (cytosol)
   Genes: PNPLA4 or LIPE or PNPLA3 or LIPG or AADAC or DAGLA or DAGLB or LIPC or CEL or PNLIP or PNPLA2 or LIPF or PNLIPRP1 or PNLIPRP3 or PNLIPRP2
   Evidence: PMID 11812220, 15224187

21. MAR00679, EC 3.1.1.23
   1-acylglycerol-LD-TG1 pool + H2O -> glycerol + H+ + fatty acid pool  (cytosol)
   Genes: MGLL or ABHD12 or ABHD6
   Evidence: PMID 15272052, 8526865, 889853, 9341166 Closed in the default model.

Genes: MGLL, ABHD12, SDC1, HSPG2, ABHD6, LPL, GPIHBP1, PNPLA4, LIPE, PNPLA3, LIPG, AADAC, DAGLA, DAGLB, LIPC, CEL, PNLIP, PNPLA2, LIPF, PNLIPRP1, PNLIPRP3, PNLIPRP2, GPD2, DGKG, DGKA, DGKD, DGKH, DGKB, DGKQ, DGKZ, DGKE, DGKI, DGKK, DGAT2, MOGAT3, MOGAT1, MOGAT2, DGAT1, GNPAT